Lysine degradation in Lactiplantibacillus plantarum
Subsystem of Lactobacillus plantarum strain Nizo2776 (Tjmoutinho/Lactobacillus), a genome-scale metabolic model of Lactiplantibacillus plantarum. It holds 3 reactions and 2 genes.
The model file names no subsystems; reactions are grouped by the subsystem or pathway that their identifiers have in BiGG, VMH, KEGG or MetaCyc, so a group may be only a fragment of its pathway.

1. L-3-Aminobutyryl-CoA ammonia-lyase, EC 4.3.1.14
   L-3-Aminobutyryl-CoA ⇌ NH3 + H+ + Crotonyl-CoA  (cytosol)
   Genes: 1590_._210_._peg_._2452

2. 6-Amino-2-oxohexanoate cyclation
   2-Oxo-6-aminocaproate → H2O + H+ + delta1-Piperideine-2-carboxylate  (cytosol)

3. N2-(D-1-carboxylethyl)-L-lysine:NADP+ oxidoreductase (L-lysine-forming), EC 1.5.1.16
   H2O + NADP + Lysopine ⇌ NADPH + Pyruvate + L-Lysine + H+  (cytosol)
   Genes: 1590_._210_._peg_._926

Genes: 1590_._210_._peg_._2452, 1590_._210_._peg_._926